AGORA2 Clostridioides difficile CD37: Drug metabolism
Organism: Clostridioides difficile CD37
4 reactions and 3 genes.

- Chloramphenicol + H+ + NADPH <-> H2O + NADP+ + Nitrosochloramphenicol in the cytosol. Chloramphenicol Microbiota nitroreduction, encoded by 1125976.4.2773.peg or 1125976.4.2848.peg.
- Clonazepam + 3 H+ + 3 NADPH <-> 7-Aminoclonazepam + 2 H2O + 3 NADP+ in the cytosol. Clonazepam Microbiota nitroreduction, encoded by 1125976.4.2773.peg or 1125976.4.2848.peg.
- Gemcitabine + H2O + H+ -> 2,2-Difluorodeoxyuridine + Ammonium in the cytosol. Cytidine Deaminase (Gemcitabine), encoded by 1125976.4.1158.peg.
- 3 H+ + 3 NADPH + Nitrazepam, Benzalin, Neozepam <-> 7-Amino Nitrozepam + 2 H2O + 3 NADP+ in the cytosol. Nitrazepam Microbiota nitroreduction, encoded by 1125976.4.2773.peg or 1125976.4.2848.peg.

Genes: 1125976.4.2773.peg, 1125976.4.2848.peg, 1125976.4.1158.peg